# Biosynthesis of nucleotide sugars - Blattabacterium cuenoti
KEGG pathway blp01250
Organism: Blattabacterium cuenoti (Prokaryotes > Bacteria > Bacteroidota > Blattabacterium)
Derived from the reference map by orthology, which does not show that the pathway is active here.
Class: Pathway map

UDP-MurNAc biosynthesis, Fru-6P => UDP-MurNAc (module M00995, partly present)
1) D-Fructose 6-phosphate => D-Glucosamine 6-phosphate. L-Glutamine + D-Fructose 6-phosphate <=> L-Glutamate + D-Glucosamine 6-phosphate (R00768, EC 2.6.1.16). Catalysed by glutamine---fructose-6-phosphate transaminase (isomerizing): glmS (BPAA_355).
2) D-Glucosamine 6-phosphate => alpha-D-Glucosamine 1-phosphate. Reaction R02060. No gene is listed for this step.
3) alpha-D-Glucosamine 1-phosphate => N-Acetyl-alpha-D-glucosamine 1-phosphate. Reaction R05332. No gene is listed for this step.
4) N-Acetyl-alpha-D-glucosamine 1-phosphate => UDP-N-acetyl-alpha-D-glucosamine. Reaction R00416. No gene is listed for this step.
5) UDP-N-acetyl-alpha-D-glucosamine => UDP-N-acetyl-3-(1-carboxyvinyl)-D-glucosamine. Phosphoenolpyruvate + UDP-N-acetyl-alpha-D-glucosamine <=> UDP-N-acetyl-3-(1-carboxyvinyl)-D-glucosamine + Orthophosphate (R00660, EC 2.5.1.7). Catalysed by UDP-N-acetylglucosamine 1-carboxyvinyltransferase: murA (BPAA_499).
6) UDP-N-acetyl-3-(1-carboxyvinyl)-D-glucosamine => UDP-N-acetylmuramate. UDP-N-acetylmuramate + NAD+ <=> UDP-N-acetyl-3-(1-carboxyvinyl)-D-glucosamine + NADH + H+ (R03191, EC 1.3.1.98). Catalysed by UDP-N-acetylmuramate dehydrogenase: murB (BPAA_268). Alternatively: UDP-N-acetylmuramate + NADP+ <=> UDP-N-acetyl-3-(1-carboxyvinyl)-D-glucosamine + NADPH + H+ (R03192, EC 1.3.1.98). Catalysed by UDP-N-acetylmuramate dehydrogenase: murB.

Further reactions
* D-Glucose 1-phosphate => dTDP-glucose. dTTP + D-Glucose 1-phosphate <=> Diphosphate + dTDP-glucose (R02328, EC 2.7.7.24). Catalysed by glucose-1-phosphate thymidylyltransferase: galU (BPAA_035).
* D-Mannose 6-phosphate <=> D-Mannose 1-phosphate (R01818, EC 5.4.2.8). Catalysed by phosphomannomutase: manB (BPAA_477).
* 3-Deoxy-D-manno-octulosonate 8-phosphate => 3-Deoxy-D-manno-octulosonate. 3-Deoxy-D-manno-octulosonate 8-phosphate + H2O <=> 3-Deoxy-D-manno-octulosonate + Orthophosphate (R03350, EC 3.1.3.45). Catalysed by 3-deoxy-D-manno-octulosonate 8-phosphate phosphatase (KDO 8-P phosphatase): BPAA_434.
